Terpenoid backbone biosynthesis in alpha proteobacterium HIMB5
Subsystem of KBase model GCF_000299095.1, a genome-scale metabolic model of alpha proteobacterium HIMB5. It holds 12 reactions and 5 genes.
The model file names no subsystems; reactions are grouped by the subsystem or pathway that their identifiers have in BiGG, VMH, KEGG or MetaCyc, so a group may be only a fragment of its pathway.

1. dimethyallyl diphosphate:NADP+ oxidoreductase (rxn04996_c0), EC 1.17.1.2
   NADPH + H+ + 1-Hydroxy-2-methyl-2-butenyl 4-diphosphate -> H2O + NADP + DMAPP  (cytosol)
   Genes: HIMB5_RS00630
   KEGG R07219

2. Dimethylallyl-diphosphate:isopentenyl-diphosphate (rxn01213_c0), EC 2.5.1.1
   Isopentenyldiphosphate + DMAPP -> PPi + H+ + Geranyldiphosphate  (cytosol)
   Genes: HIMB5_RS05130
   KEGG R01658

3. Geranyl-diphosphate:isopentenyl-diphosphate geranyltrans-transferase (rxn01466_c0), EC 2.5.1.10
   Isopentenyldiphosphate + Geranyldiphosphate -> PPi + H+ + Farnesyldiphosphate  (cytosol)
   Genes: HIMB5_RS05130
   KEGG R02003

4. Undecaprenyl diphosphate synthase (rxn09345_c0), EC 2.5.1.31
   8 Isopentenyldiphosphate + Farnesyldiphosphate <-> 8 PPi + 8 H+ + Bactoprenyl diphosphate  (cytosol)
   Genes: HIMB5_RS02765

5. (2E,6E)-farnesyl-diphosphate:isopentenyl-diphosphate farnesyltranstransferase (adding 3 isopentenyl units) (rxn13477_c0), EC 2.5.1.83
   3 Isopentenyldiphosphate + Farnesyldiphosphate -> 3 PPi + 3 H+ + all-trans-Hexaprenyl diphosphate  (cytosol)
   KEGG R09245

6. 1-hydroxy-2-methyl-2-(E)-butenyl 4-diphosphate reductase (dmpp) (rxn08352_c0), EC 1.17.1.2
   NADH + H+ + 1-Hydroxy-2-methyl-2-butenyl 4-diphosphate -> H2O + NAD + DMAPP  (cytosol)
   Genes: HIMB5_RS00630
   KEGG R08210

7. isopentenyl-diphosphate:NAD+ oxidoreductase (rxn08756_c0), EC 1.17.1.2
   NADH + H+ + 1-Hydroxy-2-methyl-2-butenyl 4-diphosphate -> H2O + NAD + Isopentenyldiphosphate  (cytosol)
   Genes: HIMB5_RS00630
   KEGG R08209

8. isopentenyl-diphosphate:NAD(P)+ oxidoreductase (rxn04113_c0), EC 1.17.1.2
   NADPH + H+ + 1-Hydroxy-2-methyl-2-butenyl 4-diphosphate -> H2O + NADP + Isopentenyldiphosphate  (cytosol)
   Genes: HIMB5_RS00630
   KEGG R05884

9. 1-Deoxy-D-xylulose-5-phosphate isomeroreductase (rxn03958_c0), EC 1.1.1.267
   NADPH + H+ + 1-deoxy-D-xylulose5-phosphate -> NADP + 2-C-methyl-D-erythritol4-phosphate  (cytosol)
   KEGG R05688

10. CTP: 2-C-Methyl-D-erythritol 4-phosphate cytidylyltransferase (rxn03907_c0), EC 2.7.7.60
   CTP + 2-C-methyl-D-erythritol4-phosphate <-> PPi + 4--cytidine5-diphospho-2-C-methyl-D-erythritol  (cytosol)
   Genes: HIMB5_RS02900
   KEGG R05633

11. ATP:4-(Cytidine 5'-diphospho)-2-C-methyl-D-erythritol 2-phosphotransferase (rxn03908_c0), EC 2.7.1.148
   ATP + 4--cytidine5-diphospho-2-C-methyl-D-erythritol <-> ADP + H+ + 2-phospho-4--cytidine5-diphospho-2-C-methyl-D-erythritol  (cytosol)
   Genes: HIMB5_RS00725
   KEGG R05634

12. 2-Phospho-4-(cytidine 5'-diphospho)-2-C-methyl-D-erythritol CMP-lyase (cyclizing) (rxn03910_c0), EC 4.6.1.12
   2-phospho-4--cytidine5-diphospho-2-C-methyl-D-erythritol <-> CMP + 2-C-methyl-D-erythritol2-4-cyclodiphosphate  (cytosol)
   Genes: HIMB5_RS02900
   KEGG R05637

Genes: HIMB5_RS00630, HIMB5_RS02900, HIMB5_RS00725, HIMB5_RS05130, HIMB5_RS02765